Glycine, serine and threonine metabolism in [Clostridium] methylpentosum (metagenomic species pangenome msp_0150c)
Subsystem of Gut microbiome atlas model msp_0150c, a genome-scale metabolic model of [Clostridium] methylpentosum (metagenomic species pangenome msp_0150c). It holds 19 reactions.
The model file names no subsystems; reactions are grouped by the subsystem or pathway that their identifiers have in BiGG, VMH, KEGG or MetaCyc, so a group may be only a fragment of its pathway.

reaction | equation | compartment | EC | gene rule | PMID
rxn00337: ATP:L-aspartate 4-phosphotransferase | ATP + L-Aspartate + H+ <-> ADP + 4-Phospho-L-aspartate | cytosol | 2.7.2.4 | - | -
rxn01643: L-Aspartate-4-semialdehyde:NADP+ oxidoreductase (phosphorylating) | NADP + Phosphate + L-Aspartate4-semialdehyde <-> NADPH + 4-Phospho-L-aspartate | cytosol | 1.2.1.11 | - | -
rxn00420: L-O-Phosphoserine phosphohydrolase | H2O + phosphoserine -> Phosphate + L-Serine + H+ | cytosol | 3.1.3.3 | - | -
rxn00165: L-serine ammonia-lyase | L-Serine -> NH3 + Pyruvate | cytosol | 4.2.1.13, 4.3.1.15, 4.3.1.17, 4.3.1.19 | - | -
rxn00692: 5,10-Methylenetetrahydrofolate:glycine hydroxymethyltransferase | H2O + Glycine + 5-10-Methylenetetrahydrofolate <-> L-Serine + Tetrahydrofolate | cytosol | 2.1.2.1 | - | -
rxn01964: L-Serine hydro-lyase (adding indoleglycerol-phosphate) | L-Serine + Indoleglycerol phosphate -> H2O + L-Tryptophan + Glyceraldehyde3-phosphate | cytosol | 4.2.1.20 | - | -
rxn06600: S-aminomethyldihydrolipoylprotein:(6S)-tetrahydrofolate | Tetrahydrofolate + S-Aminomethyldihydrolipoylprotein <-> NH3 + 5-10-Methylenetetrahydrofolate + Dihydrolipolprotein | cytosol | 2.1.2.10 | - | -
rxn00433: Sarcosine:oxygen oxidoreductase (demethylating) | H2O + O2 + Sarcosine -> H2O2 + Glycine + Formaldehyde | cytosol | 1.5.3.1 | - | -
rxn00541: L-Threonine acetaldehyde-lyase | Glycine + Acetaldehyde -> L-Threonine | cytosol | 4.1.2.5 | - | -
rxn00737: L-threonine ammonia-lyase | L-Threonine -> NH3 + 2-Oxobutyrate | cytosol | 4.3.1.19 | - | -
rxn00742: L-Cystathionine Lysteine-lyase (deaminating) | H2O + Cystathionine <-> NH3 + L-Cysteine + 2-Oxobutyrate | cytosol | 4.4.1.1 | - | -
rxn06377: glycine:lipoylprotein oxidoreductase (decarboxylating and | Glycine + H+ + Lipoylprotein -> CO2 + S-Aminomethyldihydrolipoylprotein | cytosol | 1.4.4.2 | - | -
rxn01068: L-Threonine:NAD+ oxidoreductase | NADH + H+ + L-2-Amino-acetoacetate -> NAD + L-Threonine | cytosol | 1.1.1.103 | - | -
rxn01300: ATP:L-homoserine O-phosphotransferase | ATP + L-Homoserine -> ADP + O-Phospho-L-homoserine | cytosol | 2.7.1.39 | - | -
rxn01069: O-Phospho-L-homoserine phospho-lyase (adding water) | H2O + O-Phospho-L-homoserine -> Phosphate + H+ + L-Threonine | cytosol | 4.2.3.1, 4.2.99.2 | - | -
rxn01833: Aminoacetone:oxygen oxidoreductase(deaminating)(flavin-containing) | H2O + O2 + Aminoacetone -> NH3 + H2O2 + 2-Oxopropanal | cytosol | 1.4.3.4, 1.4.3.6, 1.4.3.21 | - | -
rxn02914: 3-Phosphoserine:2-oxoglutarate aminotransferase | 2-Oxoglutarate + phosphoserine <-> L-Glutamate + 3-Phosphonooxypyruvate | cytosol | 2.6.1.52 | - | -
rxn01101: 3-Phospho-D-glycerate:NAD+ 2-oxidoreductase | NADH + H+ + 3-Phosphonooxypyruvate -> NAD + 3-Phosphoglycerate | cytosol | 1.1.1.95 | - | -
rxn04142: L-Allothreonine acetaldehyde-lyase | L-Allothreonine -> Glycine + Acetaldehyde | cytosol | 4.1.2.5 | - | -